AGORA2 Blautia nov ERR2230075: Beta-alanine metabolism
Organism: Blautia nov ERR2230075
3 reactions and 1 gene.

reaction | equation | compartment | EC | gene rule | PMID
Aminobutyraldehyde Dehydrogenase | 4-Aminobutanal + H2O + NAD+ -> 4-Aminobutanoate + 2 H+ + NADH | cytosol | 1.2.1.-, 1.2.1.19, 1.2.1.3 | ERR2230075.contigs.RAST.CDS.584 | -
4-Aminobutyraldehyde:nad[c]+ oxidoreductase | 4-Aminobutanal + H2O + NADP+ <-> 4-Aminobutanoate + 2 H+ + NADPH | cytosol | 1.2.1.3 | ERR2230075.contigs.RAST.CDS.584 | -
Beta-Aminopropion Aldehyde:NAD+ Oxidoreductase | beta-Aminopropion aldehyde + H2O + NAD+ -> beta-alanine + 2 H+ + NADH | cytosol | - | ERR2230075.contigs.RAST.CDS.584 | -